One subsystem of KBase model GCF_000021945.1, a genome-scale metabolic model of Chloroflexus aggregans DSM 9485: 7 reactions and 9 genes.
The model file names no subsystems; reactions are grouped by the subsystem or pathway that their identifiers have in BiGG, VMH, KEGG or MetaCyc, so a group may be only a fragment of its pathway.

1. 2-phenylacetamide amidohydrolase, EC 3.5.1.4
   H2O + H+ + 2-Phenylacetamide <-> NH3 + PACT  (cytosol)
   Genes: CAGG_RS03495

2. L-Phenylalanine,tetrahydrobiopterin:oxygen oxidoreductase (4-hydroxylating), EC 1.14.16.1
   O2 + L-Phenylalanine + Tetrahydrobiopterin -> H2O + L-Tyrosine + Dihydrobiopterin  (cytosol)
   Genes: CAGG_RS02980

3. L-phenylalanine carboxy-lyase (phenylethylamine-forming), EC 4.1.1.28, 4.1.1.53
   L-Phenylalanine + H+ -> CO2 + Phenethylamine  (cytosol)
   Genes: CAGG_RS05575

4. (S)-3-hydroxyacyl-CoA:NAD+ oxidoreductase, EC 1.1.1.157, 1.1.1.35
   NAD + 4 H+ + (3S)-3-Hydroxyadipyl-CoA <-> NADH + 3-Oxoadipyl-CoA  (cytosol)
   Genes: CAGG_RS01685 and CAGG_RS03135

5. 4-hydroxy-2-oxopentanoate pyruvate-lyase (acetaldehyde-forming), EC 4.1.3.39
   Pyruvate + Acetaldehyde <-> 4-Hydroxy-2-oxovalerate  (cytosol)
   Genes: CAGG_RS10120

6. L-Phenylalanine:2-oxoglutarate aminotransferase, EC 2.6.1.1, 2.6.1.5, 2.6.1.57
   2-Oxoglutarate + L-Phenylalanine <-> L-Glutamate + Phenylpyruvate  (cytosol)
   Genes: CAGG_RS08330 and CAGG_RS12875

7. Phenylpyruvate:oxygen oxidoreductase (hydroxylating,decarboxylating), EC 1.13.11.27
   O2 + Phenylpyruvate -> CO2 + 2-Hydroxyphenylacetate  (cytosol)
   Genes: CAGG_RS13675

Subsystem: Phenylalanine metabolism